Organism: Homo sapiens
Category: Metabolic

## Summary
A triglyceride (TG, triacylglycerol, TAG, or triacylglyceride) is an ester derived from glycerol and three fatty acids. Triglycerides are the main constituents of body fat in humans and other animals, as well as vegetable fat. They are also present in the blood to enable the bidirectional transference of adipose fat and blood glucose from the liver, and are a major component of human skin oils. (Wikipedia) De novo biosynthesis of triglycerides is also known as the phosphatidic acid pathway, and it is mainly associated with the liver and adipose tissue. All membrane-localized enzymes are coloured dark green in the image. First, dihydroxyacetone phosphate (or glycerone phosphate) from glycolysis is used by the cytosolic enzyme glycerol-3-phosphate dehydrogenase [NAD(+)] to synthesize sn-glycerol 3-phosphate. Second, the mitochondrial outer membrane enzyme glycerol-3-phosphate acyltransferase esterifies an acyl-group to the sn-1 position of sn-glycerol 3-phosphate to form 1-acyl-sn-glycerol 3-phosphate (lysophosphatidic acid or LPA). The next three steps are localized to the endoplasmic reticulum membrane. The enzyme 1-acyl-sn-glycerol-3-phosphate acyltransferase converts LPA into phosphatidic acid (1,2-diacyl-sn-glycerol 3-phosphate) by esterifying an acyl-group to the sn-2 position of the glycerol backbone. Next, magnesium-dependent phosphatidate phosphatase catalyzes the conversion of phosphatidic acid into diacylglycerol. Last, the enzyme diacylglycerol O-acyltransferase synthesizes triacylglycerol from diacylglycerol and a fatty acyl-CoA.

## Reactions and transport
1. NADH + Dihydroxyacetone phosphate + Hydrogen Ion => NAD + Glycerol 3-phosphate; catalysed by Glycerol-3-phosphate dehydrogenase [NAD(+)], cytoplasmic (GPD1)
2. Docosanoyl-CoA + Glycerol 3-phosphate => Coenzyme A + LPA(22:0/0:0); catalysed by Glycerol-3-phosphate acyltransferase 1, mitochondrial (GPAM)
3. Dihomo-gamma-Linolenoyl-CoA + LPA(22:0/0:0) => Coenzyme A + PA(22:0/20:3(8Z,11Z,14Z)); catalysed by 1-acyl-sn-glycerol-3-phosphate acyltransferase alpha (AGPAT1)
4. Water + PA(22:0/20:3(8Z,11Z,14Z)) => DG(22:0/20:3(8Z,11Z,14Z)/0:0) + Phosphate; catalysed by Phosphatidate phosphatase LPIN1 (LPIN1)
5. Meadoyl-CoA + DG(22:0/20:3(8Z,11Z,14Z)/0:0) => Coenzyme A + TG(22:0/20:3(8Z,11Z,14Z)/20:3(5Z,8Z,11Z)); catalysed by Diacylglycerol O-acyltransferase 1 (DGAT1)

## Linked pathways
Glycolysis via Dihydroxyacetone phosphate

## Proteins
Glycerol-3-phosphate acyltransferase 1, mitochondrial (GPAM, Q9HCL2); Glycerol-3-phosphate dehydrogenase [NAD(+)], cytoplasmic (GPD1, P21695); 1-acyl-sn-glycerol-3-phosphate acyltransferase alpha (AGPAT1, Q99943); Diacylglycerol O-acyltransferase 1 (DGAT1, O75907); Phosphatidate phosphatase LPIN1 (LPIN1, Q14693)

## Metabolites
Coenzyme A; DG(22:0/20:3(8Z,11Z,14Z)/0:0); Dihomo-gamma-Linolenoyl-CoA; Dihydroxyacetone phosphate; Docosanoyl-CoA; Glycerol 3-phosphate; Hydrogen Ion; LPA(22:0/0:0); Meadoyl-CoA; NAD; NADH; PA(22:0/20:3(8Z,11Z,14Z)); Phosphate; TG(22:0/20:3(8Z,11Z,14Z)/20:3(5Z,8Z,11Z)); Water

## References
PMID 18238778, PMID 21873652, PMID 16214399, PMID 8944226, PMID 24549054, PMID 7772607, PMID 14702039, PMID 17974005

Pathway: De Novo Triacylglycerol Biosynthesis TG(22:0/20:3(8Z,11Z,14Z)/20:3(5Z,8Z,11Z)) (SMP0036245, PW037147)